One subsystem of Path2Models BMID000000141207, a genome-scale metabolic model of Prochlorococcus marinus subsp. pastoris (strain CCMP1986 / MED4): 15 reactions and 10 genes.
The model assigns no subsystems; reactions are grouped by the KEGG pathway of their KEGG reaction, so a group may be only a fragment of its pathway. Arrows are two-way because the pipeline did not curate directions.

- H(+) + (6R)-5,10-methylenetetrahydrofolate + dUMP + NADPH <=> dTMP + NADP(+) + (6S)-5,6,7,8-tetrahydrofolate in the intracellular. 5,10-methylenetetrahydrofolate,NADPH:dUMP C-methyltransferase (EC 2.1.1.148), encoded by PMM0243.
- (6R)-5,10-methylenetetrahydrofolate + NADP(+) <=> (6R)-5,10-methenyltetrahydrofolate + NADPH in the intracellular. 5,10-methylenetetrahydrofolate:NADP+ oxidoreductase (EC 1.5.1.5), encoded by PMM1069.
- H2O + N(1)-(5-phospho-D-ribosyl)glycinamide(1-) + (6R)-5,10-methenyltetrahydrofolate <=> 2 H(+) + N(2)-formyl-N(1)-(5-phospho-D-ribosyl)glycinamide(2-) + (6S)-5,6,7,8-tetrahydrofolate in the intracellular. R04326 (EC 2.1.2.2), encoded by PMM0891 or PMM1004.
- H(+) + N(2)-formyl-N(1)-(5-phospho-D-ribosyl)glycinamide(2-) + (6S)-5,6,7,8-tetrahydrofolate <=> 10-formyltetrahydrofolate(2-) + N(1)-(5-phospho-D-ribosyl)glycinamide(1-) in the intracellular. 10-Formyltetrahydrofolate:5'-phosphoribosylglycinamide formyltransferase (EC 2.1.2.2), encoded by PMM0891 or PMM1004 or PMM0266.
- 10-formyltetrahydrofolate(2-) + 5-amino-1-(5-phospho-D-ribosyl)imidazole-4-carboxamide(2-) <=> 5-formamido-1-(5-phospho-D-ribosyl)imidazole-4-carboxamide(2-) + (6S)-5,6,7,8-tetrahydrofolate in the intracellular. 10-Formyltetrahydrofolate:5'-phosphoribosyl-5-amino-4-imidazolecarboxamide formyltransferase (EC 2.1.2.3), encoded by PMM0266 or PMM0891 or PMM1004.
- (6R)-5,10-methylenetetrahydrofolate + H2O + glycine <=> L-serine + (6S)-5,6,7,8-tetrahydrofolate in the intracellular. 5,10-Methylenetetrahydrofolate:glycine hydroxymethyltransferase (EC 2.1.2.1), encoded by PMM0258 or PMM1687.
- NH4(+) + dihydrolipoylprotein + (6R)-5,10-methylenetetrahydrofolate <=> (6S)-5,6,7,8-tetrahydrofolate + S(8)-aminomethyldihydrolipoylprotein in the intracellular. S-aminomethyldihydrolipoylprotein:(6S)-tetrahydrofolate aminomethyltransferase (ammonia-forming) (EC 2.1.2.10), encoded by PMM1687 or PMM0258.
- L-methionine zwitterion + (6S)-5,6,7,8-tetrahydrofolate <=> homocysteine zwitterion + 5-methyltetrahydrofolate(2-) in the intracellular. 5-Methyltetrahydrofolate:L-homocysteine S-methyltransferase (EC 2.1.1.13, 2.1.1.14), encoded by PMM0877.
- H2O + 10-formyltetrahydrofolate(2-) <=> H(+) + formate + (6S)-5,6,7,8-tetrahydrofolate in the intracellular. 10-Formyltetrahydrofolate amidohydrolase (EC 3.5.1.10), encoded by PMM1702.
- ATP + formate + (6S)-5,6,7,8-tetrahydrofolate <=> 10-formyltetrahydrofolate(2-) + ADP + phosphate in the intracellular. Formate:tetrahydrofolate ligase (ADP-forming) (EC 3.5.4.9, 6.3.4.3), encoded by PMM0266 or PMM0891 or PMM1004.
- H2O + (6R)-5,10-methenyltetrahydrofolate <=> H(+) + 10-formyltetrahydrofolate(2-) in the intracellular. 5,10-Methenyltetrahydrofolate 5-hydrolase (decyclizing) (EC 3.5.4.9, 6.3.4.3), encoded by PMM1069.
- (6S)-5,6,7,8-tetrahydrofolate + N-formylmethionyl-tRNA(fMet) <=> 10-formyltetrahydrofolate(2-) + Met-tRNA(Met) in the intracellular. 10-Formyltetrahydrofolate:L-methionyl-tRNA N-formyltransferase (EC 2.1.2.9), encoded by PMM0841.
- D-alanine zwitterion + (6R)-5,10-methylenetetrahydrofolate + H2O <=> 2-methylserine zwitterion + (6S)-5,6,7,8-tetrahydrofolate in the intracellular. 5,10-Methylenetetrahydrofolate:D-alanine 2-hydroxymethyltransferase (EC 2.1.2.7), encoded by PMM0258 or PMM1687.
- H2O + (6R)-5,10-methenyltetrahydrofolate <=> H(+) + 5-Formyltetrahydrofolate in the intracellular. S-Aminomethyldihydrolipoylprotein:(6S)-tetrahydrofolate aminomethyltransferase (ammonia-forming) (EC 2.1.2.10), encoded by PMM1687.
- (6R)-5,10-methylenetetrahydrofolate + NAD(+) <=> NADH(2-) + (6R)-5,10-methenyltetrahydrofolate in the intracellular. 5,10-methylenetetrahydrofolate:NAD+ oxidoreductase (EC 1.5.1.15, 1.5.1.5), encoded by PMM1069.

Genes: PMM0891, PMM1004, PMM0266, PMM0243, PMM0258, PMM1687, PMM0877, PMM1702, PMM1069, PMM0841

Subsystem: One carbon pool by folate